# Cardiolipin Biosynthesis CL(16:0/18:0/23:0/23:0) (SMP0206074)

Organism: Homo sapiens
Category: Metabolic

## Summary
Cardiolipin (CL) is an important component of the inner mitochondrial membrane where it constitutes about 20% of the total lipid composition. It is essential for the optimal function of numerous enzymes that are involved in mitochondrial energy metabolism (Wikipedia). Cardiolipin biosynthesis occurs mainly in the mitochondria, but there also exists an alternative synthesis route for CDP-diacylglycerol that takes place in the endoplasmic reticulum. This second route may supplement this pathway. All membrane-localized enzymes are coloured dark green in the image. First, dihydroxyacetone phosphate (or glycerone phosphate) from glycolysis is used by the cytosolic enzyme glycerol-3-phosphate dehydrogenase [NAD(+)] to synthesize sn-glycerol 3-phosphate. Second, the mitochondrial outer membrane enzyme glycerol-3-phosphate acyltransferase esterifies an acyl-group to the sn-1 position of sn-glycerol 3-phosphate to form 1-acyl-sn-glycerol 3-phosphate (lysophosphatidic acid or LPA). Third, the enzyme 1-acyl-sn-glycerol-3-phosphate acyltransferase converts LPA into phosphatidic acid (PA or 1,2-diacyl-sn-glycerol 3-phosphate) by esterifying an acyl-group to the sn-2 position of the glycerol backbone. PA is then transferred to the inner mitochondrial membrane to continue cardiolipin synthesis. Fourth, magnesium-dependent phosphatidate cytidylyltransferase catalyzes the conversion of PA into CDP-diacylglycerol. Fifth, CDP-diacylglycerol--glycerol-3-phosphate 3-phosphatidyltransferase synthesizes phosphatidylglycerophosphate (PGP). Sixth, phosphatidylglycerophosphatase and protein-tyrosine phosphatase dephosphorylates PGP to form phosphatidylglycerol (PG). Last, cardiolipin synthase catalyzes the synthesis of cardiolipin by transferring a phosphatidyl group from a second CDP-diacylglycerol to PG. It requires a divalent metal cation cofactor.

## References
PMID 16678169, PMID 21173190, PMID 22409430, PMID 18238778, PMID 16460752, PMID 24549054, PMID 7772607, PMID 14702039, PMID 17974005